One subsystem of Saccharomyces cerevisiae S288c (NBISweden/workshop_omics_integration), a genome-scale metabolic model of Saccharomyces cerevisiae S288C: 4 reactions and 6 genes.

reaction | equation | compartment | EC | gene rule | PMID
Anthranilate synthase | Chorismate + L-Glutamine -> Anthranilate + L-Glutamate + H+ + Pyruvate | cytosol | 4.1.3.27 | TRP2 [YER090W] and TRP3 [YKL211C] | -
Glutamine synthetase | ATP + L-Glutamate + Ammonium -> ADP + L-Glutamine + H+ + Phosphate | cytosol | 6.3.1.2 | GLN1 [YPR035W] | -
Glutamine-fructose-6-phosphate transaminase | D-Fructose 6-phosphate + L-Glutamine -> D-Glucosamine 6-phosphate + L-Glutamate | cytosol | 2.6.1.16 | GFA1 [YKL104C] or YMR085W or YMR084W | -
Glutaminase | L-Glutamine + H2O -> L-Glutamate + Ammonium | cytosol | 1.4.1.13, 1.4.7.1, 3.5.1.2 | - | -

Genes: TRP2, TRP3, GFA1, YMR085W, YMR084W, GLN1

Subsystem: Glutamine Metabolism